Pathway: D-Amino acid metabolism - Streptococcus pneumoniae SPN994039 (serotype 3)
KEGG pathway spno00470
Organism: Streptococcus pneumoniae SPN994039 (serotype 3) (Prokaryotes > Bacteria > Bacilli > Streptococcus)
Derived from the reference map by orthology, which does not show that the pathway is active here.
Class: Metabolism > Metabolism of other amino acids

## Reactions
- L-Alanine <=> D-Alanine (R00401, EC 5.1.1.1). Catalysed by alanine racemase: alr (SPN994039_14790).
- D-Alanine => D-Alanyl-D-alanine. ATP + 2 D-Alanine <=> ADP + Orthophosphate + D-Alanyl-D-alanine (R01150, EC 6.3.2.4). Catalysed by D-alanine-D-alanine ligase: ddlA (SPN994039_14550).
- D-Alanine => O-D-Alanyl-poly(ribitol phosphate). ATP + D-Alanine + Poly(ribitol phosphate) <=> AMP + Diphosphate + O-D-Alanyl-poly(ribitol phosphate) (R02718, EC 6.1.1.13). Catalysed by D-alanine--poly(phosphoribitol) ligase subunit 1: dltA (SPN994039_19140); D-alanine--poly(phosphoribitol) ligase subunit 2: dltC (SPN994039_19120).
- D-Glutamate => UDP-N-acetylmuramoyl-L-alanyl-D-glutamate. ATP + UDP-N-acetylmuramoyl-L-alanine + D-Glutamate <=> ADP + Orthophosphate + UDP-N-acetylmuramoyl-L-alanyl-D-glutamate (R02783, EC 6.3.2.9). Catalysed by UDP-N-acetylmuramoylalanine--D-glutamate ligase: murD (SPN994039_06220).
- L-Glutamate <=> D-Glutamate (R00260, EC 5.1.1.3). Catalysed by glutamate racemase: glr (SPN994039_16450).
- meso-2,6-Diaminoheptanedioate => L-Lysine. meso-2,6-Diaminoheptanedioate <=> L-Lysine + CO2 (R00451, EC 4.1.1.20). Catalysed by diaminopimelate decarboxylase: SPN994039_17300.

## Other genes on the map
- SPN994039_09440: D-Ala D-Ala ligase
